Phosphatidylethanolamine Biosynthesis PE(22:0/14:1(9Z)) (SMP0015636, PW016508)

Organism: Homo sapiens
Category: Metabolite Pathway / Metabolic

Summary
Phosphatidylethanolamines (PE) are a class of phospholipids that incorporate a phosphoric acid headgroup into a diacylglycerol backbone. They are the second most abundant phospholipid in eukaryotic cell membranes, and contrary to phosphatidylcholine, it is concentrated with phosphatidylserine in the cell membrane's inner leaflet. In Homo sapiens, there exist two phosphatidylethanolamine biosynthesis pathways. In the visualization, all enzymes that are dark green in colour are membrane-localized. The first pathway synthesizes phosphatidylethanolamine from ethanolamine via the Kennedy pathway. First, the cytosol-localized enzyme choline/ethanolamine kinase catalyzes the conversion of choline into phosphocholine. Second, choline-phosphate cytidylyltransferase, localized to the endoplasmic reticulum membrane, catalyzes the conversion of phosphocholine to CDP-choline. Last, choline/ethanolaminephosphotransferase catalyzes phosphatidylcholine biosynthesis from CDP-choline. It requires either magnesium or manganese ions as cofactors. Phosphatidylethanolamine is also synthesized from phosphatidylserine at the mitochondrial inner membrane by phosphatidylserine decarboxylase. Phosphatidylserine, itself, is synthesized using a base-exchange reaction with phosphatidylcholine. This reaction is catalyzed by phosphatidylserine synthase which is located in the endoplasmic reticulum membrane.

Proteins
Phosphatidylserine synthase 1 (PTDSS1, P48651); Phosphatidylserine decarboxylase proenzyme (PISD, Q9UG56); Ethanolamine-phosphate cytidylyltransferase (PCYT2, Q99447); Choline/ethanolaminephosphotransferase 1 (CEPT1, Q9Y6K0); Choline kinase alpha (CHKA, P35790)

Metabolites
Adenosine diphosphate; Adenosine triphosphate; CDP-Ethanolamine; Carbon dioxide; Choline; Cytidine monophosphate; Cytidine triphosphate; DG(22:0/14:1(9Z)/0:0); Ethanolamine; Hydrogen Ion; L-Serine; O-Phosphoethanolamine; PC(22:0/14:1(9Z)); PE(22:0/14:1(9Z)); PS(22:0/14:1(9Z)); Pyrophosphate

Reactions and transport
1. PC(22:0/14:1(9Z)) + L-Serine => PS(22:0/14:1(9Z)) + Choline; catalysed by Phosphatidylserine synthase 1 (PTDSS1); EC 2.7.8.-
2. PS(22:0/14:1(9Z)) => PE(22:0/14:1(9Z)) + Carbon dioxide; catalysed by Phosphatidylserine decarboxylase proenzyme (PISD)
3. Ethanolamine + Adenosine triphosphate => Adenosine diphosphate + Hydrogen Ion + O-Phosphoethanolamine; catalysed by Choline kinase alpha (CHKA); EC 2.7.1.82
4. Cytidine triphosphate + O-Phosphoethanolamine => CDP-Ethanolamine + Pyrophosphate; catalysed by Ethanolamine-phosphate cytidylyltransferase (PCYT2); EC 2.7.7.14
5. DG(22:0/14:1(9Z)/0:0) + CDP-Ethanolamine => Cytidine monophosphate + PE(22:0/14:1(9Z)); catalysed by Choline/ethanolaminephosphotransferase 1 (CEPT1)

Linked pathways
Phosphatidylcholine Biosynthesis via PC(22:0/14:1(9Z))

References
PMID 22791820, PMID 10893425, PMID 19915674, PMID 1618328, PMID 16554811, PMID 15489334, PMID 9083101, PMID 14702039